MDAMB_231 (SysBioChalmers/EnzymeConstrained_humanModels): Arachidonic acid metabolism
Organism: Homo sapiens
77 reactions and 61 genes.

1. HMR_0931, EC 1.14.14.1
   arachidonate + H+ + NADPH + O2 => 7-HETE + H2O + NADP+  (cytosol)
   Genes: CYP2E1 or CYP1B1 or CYP1A1 or CYP2U1 or CYP2S1 or CYP3A7-CYP3A51P

2. HMR_0932, EC 1.14.14.1
   arachidonate + H+ + NADPH + O2 => 8-HETE + H2O + NADP+  (cytosol)
   Genes: CYP2E1 or CYP1B1 or CYP1A1 or CYP2U1 or CYP2S1 or CYP3A7-CYP3A51P

3. HMR_0933, EC 1.14.14.1
   arachidonate + H+ + NADPH + O2 => 9-HETE + H2O + NADP+  (cytosol)
   Genes: CYP2E1 or CYP1B1 or CYP1A1 or CYP2U1 or CYP2S1 or CYP3A7-CYP3A51P

4. HMR_0934, EC 1.14.14.1
   arachidonate + H+ + NADPH + O2 => 10-HETE + H2O + NADP+  (cytosol)
   Genes: CYP2E1 or CYP1B1 or CYP1A1 or CYP2U1 or CYP2S1 or CYP3A7-CYP3A51P

5. HMR_0935, EC 1.14.14.1
   arachidonate + H+ + NADPH + O2 => 11-HETE + H2O + NADP+  (cytosol)
   Genes: CYP2E1 or CYP1B1 or CYP1A1 or CYP2U1 or CYP2S1 or CYP3A7-CYP3A51P

6. HMR_0936, EC 1.14.14.1
   arachidonate + H+ + NADPH + O2 => 13-HETE + H2O + NADP+  (cytosol)
   Genes: CYP2E1 or CYP1B1 or CYP1A1 or CYP2U1 or CYP2S1 or CYP3A7-CYP3A51P

7. HMR_0937, EC 1.14.14.1
   arachidonate + H+ + NADPH + O2 => 16(R)-HETE + H2O + NADP+  (cytosol)
   Genes: CYP2E1 or CYP1B1 or CYP1A1 or CYP2U1 or CYP2S1

8. HMR_0938, EC 1.14.14.1
   arachidonate + H+ + NADPH + O2 => 17-HETE + H2O + NADP+  (cytosol)
   Genes: CYP2E1 or CYP1B1 or CYP1A1 or CYP2U1 or CYP2S1 or CYP3A7-CYP3A51P

9. HMR_0939, EC 1.14.14.1
   arachidonate + H+ + NADPH + O2 => 18-HETE + H2O + NADP+  (cytosol)
   Genes: CYP2E1 or CYP1B1 or CYP1A1 or CYP2U1 or CYP2S1 or CYP3A7-CYP3A51P

10. HMR_0940, EC 1.14.14.1
   arachidonate + H+ + NADPH + O2 => 19(S)-HETE + H2O + NADP+  (cytosol)
   Genes: CYP2E1 or CYP1B1 or CYP1A1 or CYP2U1 or CYP2S1

11. Unspecific Monooxygenase, EC 1.14.14.1
   arachidonate + H+ + NADPH + O2 => 5,6-EET + H2O + NADP+  (cytosol)
   Genes: CYP2E1 or CYP1B1 or CYP1A1 or CYP2U1 or CYP2S1

12. HMR_0945, EC 3.3.2.9, 3.3.2.10
   5,6-EET + H2O => 5,6-DHET  (cytosol)
   Genes: EPHX1

13. HMR_0943, EC 1.14.14.1
   arachidonate + FADH2 + O2 => 5,6-EET + FAD + H2O  (cytosol)
   Genes: CYP2E1 or CYP1B1 or CYP1A1 or CYP2U1 or CYP2S1 or CYP3A7-CYP3A51P
   Evidence: PMID 8651708

14. HMR_0944, EC 1.14.14.1
   arachidonate + FADH2 + O2 => 5,6-EET + FAD + H2O  (endoplasmic reticulum)
   Genes: CYP2E1 or CYP1B1 or CYP1A1 or CYP2U1 or CYP2S1 or CYP3A7-CYP3A51P
   Evidence: PMID 8651708

15. Unspecific Monooxygenase, EC 1.14.14.1
   arachidonate + H+ + NADPH + O2 => 8,9-EET + H2O + NADP+  (cytosol)
   Genes: CYP2E1 or CYP1B1 or CYP1A1 or CYP2U1 or CYP2S1

16. HMR_0949, EC 3.3.2.9, 3.3.2.10
   8,9-EET + H2O => 8,9-DHET  (cytosol)
   Genes: EPHX1

17. HMR_0947, EC 1.14.14.1
   arachidonate + FADH2 + O2 => 8,9-EET + FAD + H2O  (cytosol)
   Genes: CYP2E1 or CYP1B1 or CYP1A1 or CYP2U1 or CYP2S1 or CYP3A7-CYP3A51P
   Evidence: PMID 8651708

18. HMR_0948, EC 1.14.14.1
   arachidonate + FADH2 + O2 => 8,9-EET + FAD + H2O  (endoplasmic reticulum)
   Genes: CYP2E1 or CYP1B1 or CYP1A1 or CYP2U1 or CYP2S1 or CYP3A7-CYP3A51P
   Evidence: PMID 8651708

19. HMR 0950, EC 1.14.14.1
   arachidonate + H+ + NADPH + O2 => 11,12-EET + H2O + NADP+  (cytosol)
   Genes: CYP2E1 or CYP1B1 or CYP1A1 or CYP2U1 or CYP2S1

20. HMR_0953, EC 3.3.2.9, 3.3.2.10
   11,12-EET + H2O => 11,12-DHET  (cytosol)
   Genes: EPHX1

21. HMR_1065, EC 1.1.1.35, 1.3.3.6, 2.3.1.154, 2.3.1.16, 3.1.2.2, 4.2.1.17, 5.1.99.4, 6.2.1.-
   11,12-EET + ATP + CoA + H+ + 2 H2O + NAD+ + O2 => 9,10-epoxy-(6Z,12Z)-octadecadienoic acid + acetyl-CoA + AMP + H2O2 + NADH + PPi  (cytosol)
   Genes: ACAA1 or HSD17B10 or HADHA or ACOX3 or ACOT7 or ACOT8 or ACOT2 or ECHS1 or SLC27A1 or HSD17B4 or HADHB or HADH or SLC27A3 or AASDH or ACOX1 or ACSF2 or SLC27A4 or ACAA2 or ACSF3 or ACOT4 or AMACR

22. HMR_1066, EC 1.1.1.35, 1.3.3.6, 2.3.1.154, 2.3.1.16, 3.1.2.2, 4.2.1.17, 5.1.99.4, 6.2.1.-
   9,10-epoxy-(6Z,12Z)-octadecadienoic acid + ATP + CoA + 2 H2O + NAD+ + O2 => 7,8-epoxy-(4Z,10Z)-hexadecadienoic acid + acetyl-CoA + AMP + H+ + H2O2 + NADH + PPi  (cytosol)
   Genes: ACAA1 or HSD17B10 or HADHA or ACOX3 or ACOT7 or ACOT8 or ACOT2 or ECHS1 or SLC27A1 or HSD17B4 or HADHB or HADH or SLC27A3 or AASDH or ACOX1 or ACSF2 or SLC27A4 or ACAA2 or ACSF3 or ACOT4 or AMACR

23. HMR_1067, EC 1.1.1.35, 1.3.3.6, 2.3.1.154, 2.3.1.16, 3.1.2.2, 4.2.1.17, 5.1.99.4, 6.2.1.-
   7,8-epoxy-(4Z,10Z)-hexadecadienoic acid + ATP + CoA + H+ + 2 H2O + NAD+ + O2 => 5,6-epoxy-(8Z)-tetradecenoic acid + acetyl-CoA + AMP + H2O2 + NADH + PPi  (cytosol)
   Genes: ACAA1 or HSD17B10 or HADHA or ACOX3 or ACOT7 or ACOT8 or ACOT2 or ECHS1 or SLC27A1 or HSD17B4 or HADHB or HADH or SLC27A3 or AASDH or ACOX1 or ACSF2 or SLC27A4 or ACAA2 or ACSF3 or ACOT4 or AMACR

24. HMR_0951, EC 1.14.14.1
   arachidonate + FADH2 + O2 => 11,12-EET + FAD + H2O  (cytosol)
   Genes: CYP2E1 or CYP1B1 or CYP1A1 or CYP2U1 or CYP2S1 or CYP3A7-CYP3A51P
   Evidence: PMID 8651708

25. HMR 0954, EC 1.14.14.1
   arachidonate + H+ + NADPH + O2 => 14,15-EET + H2O + NADP+  (cytosol)
   Genes: CYP2E1 or CYP1B1 or CYP1A1 or CYP2U1 or CYP2S1

26. HMR_0957, EC 3.3.2.9, 3.3.2.10
   14,15-EET + H2O => 14,15-DHET  (cytosol)
   Genes: EPHX1

27. HMR_1068, EC 1.1.1.35, 1.3.3.6, 2.3.1.154, 2.3.1.16, 3.1.2.2, 4.2.1.17, 5.1.99.4, 6.2.1.-
   14,15-EET + ATP + CoA + H+ + 2 H2O + NAD+ + O2 => 12,13-epoxy-(6Z,9Z)-octadecadienoic acid + acetyl-CoA + AMP + H2O2 + NADH + PPi  (cytosol)
   Genes: ACAA1 or HSD17B10 or HADHA or ACOX3 or ACOT7 or ACOT8 or ACOT2 or ECHS1 or SLC27A1 or HSD17B4 or HADHB or HADH or SLC27A3 or AASDH or ACOX1 or ACSF2 or SLC27A4 or ACAA2 or ACSF3 or ACOT4 or AMACR

28. HMR_1069, EC 1.1.1.35, 1.3.3.6, 2.3.1.154, 2.3.1.16, 3.1.2.2, 4.2.1.17, 5.1.99.4, 6.2.1.-
   12,13-epoxy-(6Z,9Z)-octadecadienoic acid + ATP + CoA + 2 H2O + NAD+ + O2 => 10,11-epoxy-(4Z,7Z)-hexadecadienoic acid + acetyl-CoA + AMP + 2 H+ + H2O2 + NADH + PPi  (cytosol)
   Genes: ACAA1 or HSD17B10 or HADHA or ACOX3 or ACOT7 or ACOT8 or ACOT2 or ECHS1 or SLC27A1 or HSD17B4 or HADHB or HADH or SLC27A3 or AASDH or ACOX1 or ACSF2 or SLC27A4 or ACAA2 or ACSF3 or ACOT4 or AMACR

29. HMR_1070, EC 1.1.1.35, 1.3.3.6, 2.3.1.154, 2.3.1.16, 3.1.2.2, 4.2.1.17, 5.1.99.4, 6.2.1.-
   10,11-epoxy-(4Z,7Z)-hexadecadienoic acid + ATP + CoA + H+ + 2 H2O + NAD+ + O2 => 8,9-epoxy-(5Z)-tetradecenoic acid + acetyl-CoA + AMP + H2O2 + NADH + PPi  (cytosol)
   Genes: ACAA1 or HSD17B10 or HADHA or ACOX3 or ACOT7 or ACOT8 or ACOT2 or ECHS1 or SLC27A1 or HSD17B4 or HADHB or HADH or SLC27A3 or AASDH or ACOX1 or ACSF2 or SLC27A4 or ACAA2 or ACSF3 or ACOT4 or AMACR

30. HMR_0955, EC 1.14.14.1
   arachidonate + FADH2 + O2 => 14,15-EET + FAD + H2O  (cytosol)
   Genes: CYP2E1 or CYP1B1 or CYP1A1 or CYP2U1 or CYP2S1 or CYP3A7-CYP3A51P
   Evidence: PMID 8651708

31. HMR_0956, EC 1.14.14.1
   arachidonate + FADH2 + O2 => 14,15-EET + FAD + H2O  (endoplasmic reticulum)
   Genes: CYP2E1 or CYP1B1 or CYP1A1 or CYP2U1 or CYP2S1 or CYP3A7-CYP3A51P
   Evidence: PMID 8651708

32. HMR_0958, EC 1.13.11.34
   arachidonate + O2 => 5(S)-HPETE  (cytosol)
   Genes: ALOX5
   Evidence: PMID 3118366, 3164719, 3006030

33. HMR_0959, EC 1.13.11.34
   5(S)-HPETE => H2O + leukotriene A4  (cytosol)
   Genes: ALOX5
   Evidence: PMID 3164719, 3118366, 3006030

34. Glutathione Peroxidase, EC 1.11.1.9
   5(S)-HPETE + 2 GSH => 5(S)-HETE + GSSG + H2O  (cytosol)
   Genes: GPX7 or PRDX6 or GPX8 or GPX4 or GPX2 or GPX3 or GPX1

35. HMR_0971, EC 1.13.11.34
   5(S)-HETE + 2 H+ + O2 => 5,15-DiHETE + H2O  (cytosol)
   Genes: ALOX5
   Evidence: PMID 1326548, 7929234

36. HMR_0973, EC 1.1.1.184
   5(S)-HETE + NADP+ <=> 5-oxo-ETE + H+ + NADPH  (cytosol)
   Genes: DHRS4 or CBR1 or CBR3
   Evidence: PMID 1326548, 7929234

37. Glutathione Peroxidase, EC 1.11.1.9
   5(S)-HPETE + 2 GSH => 5(S)-HETE + GSSG + H2O  (mitochondria)
   Genes: GPX7 or PRDX6 or GPX8 or GPX4 or GPX2 or GPX3 or GPX1

38. Carbonyl Reductase (NADPH), EC 1.1.1.184
   5(S)-HETE + NADP+ <=> H+ + NADPH + 5-oxo-ETE  (mitochondria)
   Genes: DHRS4
   Evidence: PMID 1326548, 7929234

39. Arachidonate 12-Lipoxygenase, EC 1.13.11.31
   O2 + 2 5-oxo-ETE => 2 5-oxo-12-HETE  (mitochondria)
   Evidence: PMID 1326548, 7929234

40. Carbonyl Reductase (NADPH), EC 1.1.1.184
   leukotriene B4 + NADP+ <=> H+ + NADPH + 5-oxo-12-HETE  (mitochondria)
   Genes: DHRS4
   Evidence: PMID 1326548, 7929234

41. Carbonyl Reductase (NADPH), EC 1.1.1.184
   5,12-DiHETE + NADP+ <=> 5-oxo-12-HETE + H+ + NADPH  (cytosol)
   Genes: DHRS4 or CBR1 or CBR3
   Evidence: PMID 7929234, 1326548

42. Carbonyl Reductase (NADPH), EC 1.1.1.184
   leukotriene B4 + NADP+ <=> 5-oxo-12-HETE + H+ + NADPH  (cytosol)
   Genes: CBR1 or CBR3
   Evidence: PMID 1326548, 7929234

43. HMR_0992, EC 1.14.14.1
   11,12,15-THETA <=> 15H-11,12-EETA + H2O  (cytosol)
   Genes: CYP2E1 or CYP1B1 or CYP1A1 or CYP2U1 or CYP2S1

44. HMR_0991, EC 1.14.14.1
   15(S)-HPETE <=> 15H-11,12-EETA  (cytosol)
   Genes: CYP2E1 or CYP1B1 or CYP1A1 or CYP2U1 or CYP2S1

45. HMR_0994, EC 1.14.14.1
   11,14,15-THETA <=> 11h-14,15-EETA + H2O  (cytosol)
   Genes: CYP2E1 or CYP1B1 or CYP1A1 or CYP2U1 or CYP2S1

46. HMR_0993, EC 1.14.14.1
   11h-14,15-EETA <=> 15(S)-HPETE  (cytosol)
   Genes: CYP2E1 or CYP1B1 or CYP1A1 or CYP2U1 or CYP2S1

47. HMR_0995, EC 1.14.99.1
   arachidonate + H+ + NADPH + O2 => 15(R)-HETE + H2O + NADP+  (cytosol)
   Genes: PTGS2 or PTGS1

48. HMR_0998, EC 1.13.11.34
   15(R)-HETE + O2 => (5S,6S)-epoxy-(15R)-hydroxy-ETE + H2O  (cytosol)
   Genes: ALOX5
   Evidence: PMID 11323741, 9870464

49. HMR_1002, EC 3.3.2.9, 3.3.2.10
   (5S,6S)-epoxy-(15R)-hydroxy-ETE + H2O <=> 15-epi-lipoxin A4  (cytosol)
   Genes: EPHX1
   Evidence: PMID 11323741, 9870464

50. HMR_1006, EC 3.3.2.9, 3.3.2.10
   (5S,6S)-epoxy-(15R)-hydroxy-ETE + H2O <=> 15-epi-lipoxin B4  (cytosol)
   Genes: EPHX1
   Evidence: PMID 11323741, 9870464

51. HMR_0997, EC 1.14.99.1
   arachidonate + H+ + NADPH + O2 => 15(R)-HETE + H2O + NADP+  (endoplasmic reticulum)
   Genes: PTGS2 or PTGS1

52. HMR_1000, EC 1.13.11.34
   15(R)-HETE + O2 => (5S,6S)-epoxy-(15R)-hydroxy-ETE + H2O  (endoplasmic reticulum)
   Genes: ALOX5
   Evidence: PMID 11323741, 9870464

53. HMR_1004, EC 3.3.2.9, 3.3.2.10
   (5S,6S)-epoxy-(15R)-hydroxy-ETE + H2O <=> 15-epi-lipoxin A4  (endoplasmic reticulum)
   Genes: EPHX1
   Evidence: PMID 11323741, 9870464

54. HMR_1008, EC 3.3.2.9, 3.3.2.10
   (5S,6S)-epoxy-(15R)-hydroxy-ETE + H2O <=> 15-epi-lipoxin B4  (endoplasmic reticulum)
   Genes: EPHX1
   Evidence: PMID 11323741, 9870464

55. HMR_1020, EC 3.3.2.9, 3.3.2.10
   5,6-epoxytetraene + H2O <=> lipoxin B4  (cytosol)
   Genes: EPHX1
   Evidence: PMID 11323741, 9870464

56. HMR_1021, EC 3.3.2.9, 3.3.2.10
   5,6-epoxytetraene + H2O <=> lipoxin B4  (nucleus)
   Genes: EPHX1
   Evidence: PMID 11323741, 9870464

57. HMR_1022, EC 3.3.2.9, 3.3.2.10
   5,6-epoxytetraene + H2O <=> lipoxin B4  (endoplasmic reticulum)
   Genes: EPHX1
   Evidence: PMID 11323741, 9870464

58. HMR_1023, EC 3.3.2.9, 3.3.2.10
   5,6-epoxytetraene + H2O <=> lipoxin B4  (peroxisome)
   Genes: EPHX1
   Evidence: PMID 11323741, 9870464

59. HMR_1025, EC 3.3.2.9, 3.3.2.10
   5,6-epoxytetraene + H2O <=> lipoxin A4  (cytosol)
   Genes: EPHX1
   Evidence: PMID 9870464, 11323741

60. HMR_1026, EC 3.3.2.9, 3.3.2.10
   5,6-epoxytetraene + H2O <=> lipoxin A4  (nucleus)
   Genes: EPHX1
   Evidence: PMID 9870464, 11323741

61. HMR_1027, EC 3.3.2.9, 3.3.2.10
   5,6-epoxytetraene + H2O <=> lipoxin A4  (endoplasmic reticulum)
   Genes: EPHX1
   Evidence: PMID 9870464, 11323741

62. HMR_1028, EC 3.3.2.9, 3.3.2.10
   5,6-epoxytetraene + H2O <=> lipoxin A4  (peroxisome)
   Genes: EPHX1
   Evidence: PMID 9870464, 11323741

63. HMR_1043, EC 1.11.1.9
   12(S)-HPETE <=> hepoxilin A3  (cytosol)
   Genes: GPX7 or PRDX6 or GPX8 or GPX4 or GPX2 or GPX3 or GPX1
   Evidence: PMID 9837935, 3942774, 2377602, 10224163

64. HMR_1050, EC 2.5.1.18
   GSH + hepoxilin A3 <=> hepoxilin A3-c  (cytosol)
   Genes: MGST1 or GSTP1 or MGST2 or GSTT2 or GSTZ1 or GSTT2B or GSTM1 or GSTM3 or MGST3 or PTGES or GSTO1 or GSTM4 or GSTA4 or GSTK1 or GSTM2
   Evidence: PMID 9755286

65. HMR_1055, EC 3.3.2.9, 3.3.2.10
   H2O + hepoxilin A3 <=> trioxilin A3  (cytosol)
   Genes: EPHX1
   Evidence: PMID 3942774

66. HMR_1045, EC 1.11.1.9
   12(S)-HPETE <=> hepoxilin A3  (extracellular)
   Genes: GPX7 or PRDX6 or GPX8 or GPX4 or GPX2 or GPX3 or GPX1
   Evidence: PMID 9837935, 3942774, 2377602, 10224163

67. HMR_1048, EC 1.11.1.9
   12(S)-HPETE <=> hepoxilin A3  (peroxisome)
   Genes: GPX7 or PRDX6 or GPX8 or GPX4 or GPX2 or GPX3 or GPX1
   Evidence: PMID 9837935, 3942774, 2377602, 10224163

68. HMR_1054, EC 2.5.1.18
   GSH + hepoxilin A3 <=> hepoxilin A3-c  (peroxisome)
   Genes: MGST1 or GSTP1 or MGST2 or GSTT2 or GSTZ1 or GSTT2B or GSTM1 or GSTM3 or MGST3 or PTGES or GSTO1 or GSTM4 or GSTA4 or GSTK1 or GSTM2
   Evidence: PMID 9755286

69. HMR_1058, EC 3.3.2.9, 3.3.2.10
   H2O + hepoxilin A3 <=> trioxilin A3  (peroxisome)
   Genes: EPHX1
   Evidence: PMID 3942774

70. HMR_1049, EC 1.11.1.9
   12(S)-HPETE <=> hepoxilin A3  (endoplasmic reticulum)
   Genes: GPX7 or PRDX6 or GPX8 or GPX4 or GPX2 or GPX3 or GPX1
   Evidence: PMID 9837935, 3942774, 2377602, 10224163

71. HMR_1057, EC 3.3.2.9, 3.3.2.10
   H2O + hepoxilin A3 <=> trioxilin A3  (endoplasmic reticulum)
   Genes: EPHX1
   Evidence: PMID 3942774

72. HMR_1074, EC 1.3.1.-
   12(S)-HETE + H+ + NADH <=> 12-hetre + NAD+  (cytosol)
   Genes: PTGR1 or HSD17B12

73. HMR_3015, EC 3.1.2.2, 3.1.2.22
   arachidonyl-CoA + H2O => arachidonate + CoA + H+  (peroxisome)
   Genes: ACOT7 or ACOT2 or PPT1 or ACOT4 or PPT2 or EGFL8
   Evidence: PMID 10092594, 6151837

74. HMR_0996, EC 1.14.99.1
   arachidonate + H+ + NADPH + O2 => 15(R)-HETE + H2O + NADP+  (peroxisome)
   Genes: PTGS2 or PTGS1

75. HMR_0999, EC 1.13.11.34
   15(R)-HETE + O2 => (5S,6S)-epoxy-(15R)-hydroxy-ETE + H2O  (peroxisome)
   Genes: ALOX5
   Evidence: PMID 11323741, 9870464

76. HMR_1003, EC 3.3.2.9, 3.3.2.10
   (5S,6S)-epoxy-(15R)-hydroxy-ETE + H2O <=> 15-epi-lipoxin A4  (peroxisome)
   Genes: EPHX1
   Evidence: PMID 11323741, 9870464

77. HMR_1007, EC 3.3.2.9, 3.3.2.10
   (5S,6S)-epoxy-(15R)-hydroxy-ETE + H2O <=> 15-epi-lipoxin B4  (peroxisome)
   Genes: EPHX1
   Evidence: PMID 11323741, 9870464

Genes: CYP2E1, CYP1B1, CYP1A1, CYP2U1, CYP2S1, CYP3A7-CYP3A51P, EPHX1, ALOX5, GPX7, PRDX6, GPX8, GPX4, GPX2, GPX3, GPX1, DHRS4, CBR1, CBR3, PTGS2, PTGS1, MGST1, GSTP1, MGST2, GSTT2, GSTZ1, GSTT2B, GSTM1, GSTM3, MGST3, PTGES, GSTO1, GSTM4, GSTA4, GSTK1, GSTM2, ACAA1, HSD17B10, HADHA, ACOX3, ACOT7, ACOT8, ACOT2, ECHS1, SLC27A1, HSD17B4, HADHB, HADH, SLC27A3, AASDH, ACOX1, ACSF2, SLC27A4, ACAA2, ACSF3, ACOT4, AMACR, PTGR1, HSD17B12, PPT1, PPT2, EGFL8